One subsystem of BiGGr 562_45845, a genome-scale metabolic model of Escherichia coli (genome 562.45845): 29 reactions and 10 genes.
The model file names no subsystems; reactions are grouped by the subsystem or pathway that their identifiers have in BiGG, VMH, KEGG or MetaCyc, so a group may be only a fragment of its pathway.

- oleoyl-CoA(4-) <=> trans-2-octadecenoyl-CoA(4-) in the cytosol. 3-cis-2-trans-enoyl-CoA isomerase (EC 5.3.3.8), encoded by FPIMDBNL_04770.
- (3S)-3-hydroxyoctadecanoyl-CoA(4-) <=> water + trans-2-octadecenoyl-CoA(4-) in the cytosol. 3-hydroxyacyl-CoA dehydratase (3-hydroxyoctadecanoyl-CoA) (EC 4.2.1.134, 4.2.1.17), encoded by FPIMDBNL_01513 or FPIMDBNL_04770. Rhea 78603.
- (9Z)-myristoleoyl-CoA(4-) <=> trans-tetradec-2-enoyl-CoA(4-) in the cytosol. 3-cis-2-trans-enoyl-CoA isomerase (EC 5.3.3.8), encoded by FPIMDBNL_04770.
- (S)-3-hydroxytetradecanoyl-CoA(4-) <=> water + trans-tetradec-2-enoyl-CoA(4-) in the cytosol. 3-hydroxyacyl-CoA dehydratase (3-hydroxytetradecanoyl-CoA) (EC 4.2.1.17, 4.2.1.74), encoded by FPIMDBNL_01513 or FPIMDBNL_04770. Rhea 31171.
- palmitoleoyl-CoA(4-) <=> (E)-hexadec-2-enoyl-CoA(4-) in the cytosol. 3-cis-2-trans-enoyl-CoA isomerase (EC 5.3.3.8), encoded by FPIMDBNL_04770. Rhea 28771.
- (S)-3-hydroxypalmitoyl-CoA(4-) <=> water + (E)-hexadec-2-enoyl-CoA(4-) in the cytosol. 3-hydroxyacyl-CoA dehydratase (3-hydroxyhexadecanoyl-CoA) (EC 4.2.1.17, 4.2.1.74), encoded by FPIMDBNL_01513 or FPIMDBNL_04770. Rhea 31163.
- (S)-3-hydroxydecanoyl-CoA(4-) <=> trans-dec-2-enoyl-CoA(4-) + water in the cytosol. 3-hydroxyacyl-CoA dehydratase (3-hydroxydecanoyl-CoA) (EC 4.2.1.17, 4.2.1.74), encoded by FPIMDBNL_01513 or FPIMDBNL_04770. Rhea 31191.
- acetyl-CoA(4-) + ATP(4-) + hydrogencarbonate => ADP(3-) + hydron + malonyl-CoA(5-) + hydrogenphosphate in the cytosol. acetyl-CoA carboxylase (EC 6.4.1.2), encoded by FPIMDBNL_01537 and FPIMDBNL_00478 and FPIMDBNL_00477 and FPIMDBNL_03885. Rhea 11308.
- 3-oxotetradecanoyl-CoA(4-) + hydron + NADH(2-) <=> (S)-3-hydroxytetradecanoyl-CoA(4-) + NAD(1-) in the cytosol. 3-hydroxyacyl-CoA dehydrogenase (3-oxotetradecanoyl-CoA) (EC 1.1.1.211, 1.1.1.35), encoded by FPIMDBNL_04770 or FPIMDBNL_01513. Rhea 31167.
- 3-oxodecanoyl-CoA(4-) + hydron + NADH(2-) <=> (S)-3-hydroxydecanoyl-CoA(4-) + NAD(1-) in the cytosol. 3-hydroxyacyl-CoA dehydrogenase (3-oxodecanoyl-CoA) (EC 1.1.1.211, 1.1.1.35), encoded by FPIMDBNL_04770 or FPIMDBNL_01513. Rhea 31187.
- 3-oxolauroyl-CoA(4-) + hydron + NADH(2-) <=> (S)-3-hydroxylauroyl-CoA(4-) + NAD(1-) in the cytosol. 3-hydroxyacyl-CoA dehydrogenase (3-oxododecanoyl-CoA) (EC 1.1.1.211, 1.1.1.35), encoded by FPIMDBNL_04770 or FPIMDBNL_01513. Rhea 31179.
- (S)-3-hydroxylauroyl-CoA(4-) <=> trans-dodec-2-enoyl-CoA(4-) + water in the cytosol. 3-hydroxyacyl-CoA dehydratase (3-hydroxydodecanoyl-CoA) (EC 4.2.1.17, 4.2.1.74), encoded by FPIMDBNL_01513 or FPIMDBNL_04770. Rhea 31075.
- 3-oxopalmitoyl-CoA(4-) + hydron + NADH(2-) <=> (S)-3-hydroxypalmitoyl-CoA(4-) + NAD(1-) in the cytosol. 3-hydroxyacyl-CoA dehydrogenase (3-oxohexadecanoyl-CoA) (EC 1.1.1.211, 1.1.1.35), encoded by FPIMDBNL_01513 or FPIMDBNL_04770. Rhea 31159.
- acetoacetyl-CoA(4-) + hydron + NADH(2-) <=> (S)-3-hydroxybutanoyl-CoA(4-) + NAD(1-) in the cytosol. 3-hydroxyacyl-CoA dehydrogenase (acetoacetyl-CoA) (EC 1.1.1.35), encoded by FPIMDBNL_04770 or FPIMDBNL_01513. Rhea 30799.
- (S)-3-hydroxybutanoyl-CoA(4-) <=> crotonoyl-CoA(4-) + water in the cytosol. 3-hydroxyacyl-CoA dehydratase (3-hydroxybutanoyl-CoA) (EC 4.2.1.150, 4.2.1.17, 4.2.1.55), encoded by FPIMDBNL_01513 or FPIMDBNL_04770. Rhea 26558.
- 3-oxohexanoyl-CoA(4-) + hydron + NADH(2-) <=> (S)-3-hydroxyhexanoyl-CoA(4-) + NAD(1-) in the cytosol. 3-hydroxyacyl-CoA dehydrogenase (3-oxohexanoyl-CoA) (EC 1.1.1.211, 1.1.1.35), encoded by FPIMDBNL_04770 or FPIMDBNL_01513. Rhea 31143.
- (S)-3-hydroxyhexanoyl-CoA(4-) <=> water + trans-hex-2-enoyl-CoA(4-) in the cytosol. 3-hydroxyacyl-CoA dehydratase (3-hydroxyhexanoyl-CoA) (EC 4.2.1.17, 4.2.1.74), encoded by FPIMDBNL_01513 or FPIMDBNL_04770. Rhea 30547.
- 3-oxooctanoyl-CoA(4-) + hydron + NADH(2-) <=> (S)-3-hydroxyoctanoyl-CoA(4-) + NAD(1-) in the cytosol. 3-hydroxyacyl-CoA dehydrogenase (3-oxooctanoyl-CoA) (EC 1.1.1.211, 1.1.1.35), encoded by FPIMDBNL_04770 or FPIMDBNL_01513. Rhea 31195.
- (S)-3-hydroxyoctanoyl-CoA(4-) <=> water + trans-oct-2-enoyl-CoA(4-) in the cytosol. 3-hydroxyacyl-CoA dehydratase (3-hydroxyoctanoyl-CoA) (EC 4.2.1.17, 4.2.1.74), encoded by FPIMDBNL_01513 or FPIMDBNL_04770. Rhea 31199.
- 3-oxooctadecanoyl-CoA(4-) + hydron + NADH(2-) <=> (3S)-3-hydroxyoctadecanoyl-CoA(4-) + NAD(1-) in the cytosol. 3-hydroxyacyl-CoA dehydrogenase (3-oxooctadecanoyl-CoA), peroxisomal (EC 1.1.1.35), encoded by FPIMDBNL_04770 or FPIMDBNL_01513. Rhea 78739.
- acetyl-CoA(4-) + myristoyl-CoA(4-) <=> 3-oxopalmitoyl-CoA(4-) + coenzyme A(4-) in the cytosol. acetyl-CoA C-acyltransferase (tetradecanoyl-CoA) (r), encoded by FPIMDBNL_01512 or FPIMDBNL_04771. Rhea 18161.
- acetyl-CoA(4-) + butyryl-CoA(4-) <=> 3-oxohexanoyl-CoA(4-) + coenzyme A(4-) in the cytosol. acetyl-CoA C-acyltransferase (butanoyl-CoA) (r) (EC 2.3.1.16, 2.3.1.9), encoded by FPIMDBNL_01512 or FPIMDBNL_04771. Rhea 31111.
- acetyl-CoA(4-) + hexanoyl-CoA(4-) <=> 3-oxooctanoyl-CoA(4-) + coenzyme A(4-) in the cytosol. acetyl-CoA C-acyltransferase (hexanoyl-CoA) (r) (EC 2.3.1.9), encoded by FPIMDBNL_01512 or FPIMDBNL_04771. Rhea 31203.
- acetyl-CoA(4-) + octanoyl-CoA(4-) <=> 3-oxodecanoyl-CoA(4-) + coenzyme A(4-) in the cytosol. acetyl-CoA C-acyltransferase (octanoyl-CoA) (r) (EC 2.3.1.16, 2.3.1.9), encoded by FPIMDBNL_01512 or FPIMDBNL_04771. Rhea 31087.
- acetyl-CoA(4-) + decanoyl-CoA(4-) <=> 3-oxolauroyl-CoA(4-) + coenzyme A(4-) in the cytosol. acetyl-CoA C-acyltransferase (decanoyl-CoA) (r) (EC 2.3.1.9), encoded by FPIMDBNL_04771 or FPIMDBNL_01512. Rhea 31183.
- acetyl-CoA(4-) + lauroyl-CoA(4-) <=> 3-oxotetradecanoyl-CoA(4-) + coenzyme A(4-) in the cytosol. acetyl-CoA C-acyltransferase (dodecanoyl-CoA) (r), encoded by FPIMDBNL_01512 or FPIMDBNL_04771. Rhea 31091.
- 2 acetyl-CoA(4-) <=> acetoacetyl-CoA(4-) + coenzyme A(4-) in the cytosol. acetyl-CoA C-acetyltransferase (EC 2.3.1.9), encoded by FPIMDBNL_01629 or FPIMDBNL_01512 or FPIMDBNL_04771. Rhea 21036.
- 3-oxooctadecanoyl-CoA(4-) + coenzyme A(4-) <=> acetyl-CoA(4-) + palmitoyl-CoA(4-) in the cytosol. acetyl-CoA acyltransferase (hexadecanoyl-CoA), (r), encoded by FPIMDBNL_01512 or FPIMDBNL_04771. Rhea 35279.
- acetyl-CoA(4-) + oxalate(2-) <=> acetate + oxalyl-CoA(5-) in the cytosol. acetyl-CoA:oxalate CoA-transferase, encoded by FPIMDBNL_01424. Rhea 37883.

Genes: FPIMDBNL_01513, FPIMDBNL_04770, FPIMDBNL_01537, FPIMDBNL_00478, FPIMDBNL_00477, FPIMDBNL_03885, FPIMDBNL_01512, FPIMDBNL_04771, FPIMDBNL_01629, FPIMDBNL_01424

Subsystem: Membrane Lipid Metabolism